Exchange/demand reaction in Haemophilus influenzae 10810
Subsystem of AGORA2 Haemophilus influenzae 10810, a genome-scale metabolic model of Haemophilus influenzae 10810, version 2.01. It holds 151 reactions and 105 genes.
Reactions are grouped by the subsystem they have in other AGORA2 strains.

1. Demand for ATP, Cytosolic (DM_atp_c_)
   ATP + H2O → ADP + H+ + phosphate  (cytoplasm)

2. DNA replication (dreplication)
   → DNA replication  (cytoplasm)
   Genes: (HIB_RS02925 or HIB_RS03435) and HIB_RS08690 and HIB_RS02395 and HIB_RS07355 and unknown genes and HIB_RS05955 and HIB_RS04650 and HIB_RS05570 and unknown gene and (HIB_RS00470 or HIB_RS08990 or HIB_RS01645) and unknown genes and HIB_RS05960 and HIB_RS07925 and HIB_RS06540 and HIB_RS08685 and HIB_RS07190 and HIB_RS06965 and HIB_RS03615 and HIB_RS03070

3. Protein biosynthesis (pbiosynthesis)
   → Protein biosynthesis  (cytoplasm)
   Genes: HIB_RS04930 and HIB_RS03685 and HIB_RS03430 and HIB_RS01375 and (HIB_RS08630 or HIB_RS07725) and HIB_RS04950 and HIB_RS04940 and HIB_RS04850 and HIB_RS01360 and HIB_RS00875 and HIB_RS04910 and HIB_RS04920 and HIB_RS04880 and HIB_RS05745 and HIB_RS05980 and HIB_RS04975 and HIB_RS04855 and HIB_RS09190 and HIB_RS04845 and HIB_RS02070 and HIB_RS07685 and HIB_RS08500 and HIB_RS04960 and HIB_RS03355 and HIB_RS03495 and HIB_RS05620 and HIB_RS04860 and HIB_RS08065 and unknown gene and HIB_RS05560 and HIB_RS05815 and HIB_RS04905 and HIB_RS05360 and HIB_RS02530 and HIB_RS05520 and HIB_RS04835 and HIB_RS04865 and HIB_RS05605 and HIB_RS04935 and HIB_RS04840 and HIB_RS05800 and HIB_RS04100 and HIB_RS04875 and HIB_RS03500 and HIB_RS03995 and HIB_RS04925 and HIB_RS08505 and HIB_RS05740 and unknown gene and HIB_RS04895 and HIB_RS07595 and HIB_RS07545 and (HIB_RS01970 or HIB_RS07400 or HIB_RS08315) and unknown gene and HIB_RS04105 and HIB_RS04900 and HIB_RS04955 and HIB_RS07590 and HIB_RS04915 and HIB_RS03510 and HIB_RS03690 and HIB_RS02715 and HIB_RS09070 and HIB_RS01150 and HIB_RS04870 and HIB_RS04735 and HIB_RS07100 and HIB_RS04885 and HIB_RS02300 and HIB_RS05355 and HIB_RS04085 and HIB_RS05030 and HIB_RS07680 and HIB_RS04965 and HIB_RS07935 and unknown gene and HIB_RS00375

4. RNA transcription (rtranscription)
   → RNA transcription  (cytoplasm)
   Genes: HIB_RS07440 and unknown gene and HIB_RS08715 and HIB_RS05985 and HIB_RS01365 and unknown gene and HIB_RS09170 and HIB_RS04970 and HIB_RS03345 and HIB_RS03440 and HIB_RS03350 and unknown gene and HIB_RS00075

Boundary reactions, cytoplasm, leaves the system: 4-Hydroxy-benzyl alcohol; 5-Methylthio-D-ribose; S-Adenosyl-4-methylthio-2-oxobutanoate; glycolaldehyde; Sodium; Biotin; 5-Deoxyadenosine.

Boundary reactions, cytoplasm, both ways: 4,5-dihydroxy-2,3-pentanedione; Produced biomass; Peptidoglycan polymer (n-1 subunits); Sulfur.

Boundary reactions, extracellular, both ways: meso-2,6-Diaminoheptanedioate; 2-Demethylmenaquinone 8; L-dopa; 4-Aminobenzoate; 5-Fluorouracil; 7-Aminoclonazepam; Acetate; Acetoacetate; N-acetyl-D-glucosamine; N-acetylneuraminate; Adenine; Adenosylcobalamin; L-alanine; L-alanyl-L-aspartate; L-alanyl-L-glutamine; L-alanyl-L-glutamate; L-alanylglycine; L-alanyl-L-histidine; L-alanyl-L-leucine; L-alanyl-L-threonine; 7-Amino Nitrozepam; Arbutin; L-arginine; L-asparagine; L-aspartate; Butyrate; calcium(2+); Cob(I)alamin; Cob(II)alamin; Cadmium; L-cysteinylglycine; Chloramphenicol; Choline; Chloride; Carbon dioxide; Co2+; Cu2+; L-cysteine; Clonazepam; Gemcitabine; 2,2-Difluorodeoxyuridine; Dimethyl sulfide; Dimethyl sulfoxide; Dopamine; 2-deoxy-D-ribose; 5-Fluorocytosine; Fe2+; Fe3+; Folate; Formate; D-Fructose; Fumarate; D-Galactose; galactitol; D-Glucosamine; glycolaldehyde; D-glucose; L-glutamine; L-glutamate; Glycyl-L-asparagine; Glycyl-L-aspartate; Glycerol; Glycerol 3-phosphate; Gly-Cys; Glycyl-L-glutamine; Glycyl-L-glutamate; Glycylleucine; Glycyl-L-methionine; Glycylphenylalanine; Glycylproline; Glycyl-L-tyrosine; proton; Water; Hydrogen sulfide; Hexadecanoate (n-C16:0); L-histidine; L-isoleucine; Indole; Inosine; potassium; D-lactate; L-lactate; L-leucine; L-malate; Maltose; D-Mannose; methanol; D-Methionine; L-methionine; L-methionyl-L-alanine; L-methionine-R-sulfoxide; L-Methionine Sulfoxide; magnesium; Mn2+; D-Mannitol; Menaquinone 8; Sodium; Nicotinate; Nicotinamide; Nitrosochloramphenicol; Ammonium; NMN; Nitrite; Nitrate; Nitrazepam, Benzalin, Neozepam; O2; octadecanoate (n-C18:0); Ornithine; Protoheme; hydrogenphosphate; Pimelate; (R)-Pantothenate; Diphosphate; Phenylpropanoate; L-proline; Putrescine; Pyruvate; D-ribose; Riboflavin; Salicin; D-glucitol; L-serine; sulfate; Spermidine; Succinate; Sucrose; Thiamin; Trehalose; L-tryptophan; tetradecanoate (n-C14:0); L-tyrosine; uracil; Urea; L-valine; aldehydo-D-xylose; Zinc.